One subsystem of AGORA2 Clostridium bolteae 90B3, a genome-scale metabolic model of Clostridium bolteae 90B3, version 2.01: 8 reactions and 30 genes.

1. S-Alkyl-L-cysteine S-oxide alkyl-sulfenate-lyase
   S-Alkyl-L-cysteine S-oxide <-> 2-aminoacrylic acid + Alkyl sulfenate  (cytosol)
   Genes: HMPREF1089_RS23310 or HMPREF1089_RS01955 or HMPREF1089_RS19580 or HMPREF1089_RS12570

2. thiol-containing-reductant:hydroperoxide oxidoreductase
   2 Aryl thiol + Hydroperoxide <-> Water + alcohol + Oxidized thiol-containing reductant (R-S-S-R)  (cytosol)
   Genes: WP_002569418.1 or WP_002576140.1 or WP_002578066.1

3. 2-mercaptoethanesulfonate,acetoacetate:NADP+ oxidoreductase
   Acetoacetate + Coenzyme M + Nicotinamide adenine dinucleotide phosphate <-> Carbon dioxide + Nicotinamide adenine dinucleotide phosphate - reduced + 2-(2-Oxopropylthio)ethanesulfonate  (cytosol)
   Genes: WP_002575276.1 or WP_002565762.1 or WP_002566473.1

4. S-Methyl-3-phospho-1-thio-D-glycerate phosphohydrolase
   Water + S-Methyl-3-phospho-1-thio-D-glycerate <-> proton + S-Methyl-1-thio-D-glycerate + hydrogenphosphate  (cytosol)
   Genes: WP_002574735.1 or HMPREF1089_RS15030 or WP_002571170.1 or WP_002577800.1 or HMPREF1089_RS08720 or HMPREF1089_RS21315

5. 3-Phosphoadenylylsulfate:UDP-N-acetyl-D-galactosamine-4-sulfate 6-sulfotransferase
   Phosphoadenosine phosphosulfate + UDP-N-acetyl-D-galactosamine 4-sulfate <-> proton + adenosine 3,5-bismonophosphate(4-) + UDP-N-acetyl-D-galactosamine 4,6-bissulfate  (cytosol)
   Genes: WP_002575445.1

6. thiocyanate aminohydrolase
   Water + 2 proton + thiocyanate <-> Carbonyl sulfide + Ammonium  (cytosol)
   Genes: HMPREF1089_RS29735 or HMPREF1089_RS14985 or HMPREF1089_RS07050

7. Thioredoxin reductase (EC 1.8.1.9)
   proton + Nicotinamide adenine dinucleotide phosphate - reduced + Oxidized thioredoxin <-> Nicotinamide adenine dinucleotide phosphate + Reduced thioredoxin  (cytosol)
   Genes: HMPREF1089_RS00125 or HMPREF1089_RS07405 or HMPREF1089_RS26325

8. Thiosulfate thiol sulfurtransferase
   2 Reduced glutathione + thiosulfate(2-) <-> Oxidized glutathione + Hydrogen sulfide + Sulfite  (cytosol)
   Genes: WP_002574348.1 or HMPREF1089_RS26270 or HMPREF1089_RS13310 or HMPREF1089_RS20650 or WP_002577063.1 or WP_002577931.1 or HMPREF1089_RS15545

Subsystem: Sulfur metabolism